Propanoate metabolism in an organism or community that the file does not name
Subsystem of Pantoea_YR343_pacbio.gbk_genome_proteins_newids (pranjan77/syncom_tests), a genome-scale metabolic model of an organism or community that the file does not name. It holds 3 reactions.
The model file names no subsystems; reactions are grouped by the subsystem or pathway that their identifiers have in BiGG, VMH, KEGG or MetaCyc, so a group may be only a fragment of its pathway.

1. APAT_1
   ATP + Propionate (n-C3:0) <=> Propionyladenylate + Diphosphate  (cytosol)

2. PACPT_1
   CoA + Propionyladenylate <=> AMP + Propanoyl-CoA  (cytosol)

3. PPNDH2
   FAD + Propanoyl-CoA <=> FADH2 + Propenoyl-CoA  (cytosol)